A KEGG organism pathway
Organism: Paenibacillus mucilaginosus K02 (Prokaryotes > Bacteria > Bacilli > Paenibacillus)
Projected from a reference pathway through KEGG orthologs, so not all of it need apply to this organism.

[Reactions]
  Daidzin => Daidzein. Daidzin + H2O <=> Daidzein + beta-D-Glucose (R13051, EC 3.2.1.21). Catalysed by beta-glucosidase: B2K_06930, B2K_08650, B2K_08665, B2K_10975, B2K_19070, B2K_39940; beta-glucosidase: B2K_18385, B2K_05365.
  Genistin => Genistein. Genistin + H2O <=> Genistein + beta-D-Glucose (R13052, EC 3.2.1.21). Catalysed by beta-glucosidase: B2K_06930, B2K_08650, B2K_08665, B2K_10975, B2K_19070, B2K_39940; beta-glucosidase: B2K_18385, B2K_05365.
  Rutin => Isoquercitrin. Rutin + H2O <=> Isoquercitrin + beta-L-Rhamnose (R13063, EC 3.2.1.40). Catalysed by alpha-L-rhamnosidase: B2K_12900, B2K_10995, B2K_12140, B2K_19735, B2K_21600, B2K_06255, B2K_20000, B2K_21625, B2K_10985.
  Isoquercitrin => Quercetin. Isoquercitrin + H2O <=> Quercetin + beta-D-Glucose (R13065, EC 3.2.1.21). Catalysed by beta-glucosidase: B2K_06930, B2K_08650, B2K_08665, B2K_10975, B2K_19070, B2K_39940; beta-glucosidase: B2K_18385, B2K_05365.
  Naringin => Naringenin 7-O-beta-D-glucoside. Naringin + H2O <=> Naringenin 7-O-beta-D-glucoside + beta-L-Rhamnose (R13064, EC 3.2.1.40). Catalysed by alpha-L-rhamnosidase: B2K_12900, B2K_10995, B2K_12140, B2K_19735, B2K_21600, B2K_06255, B2K_20000, B2K_21625, B2K_10985.
  Naringenin 7-O-beta-D-glucoside => Naringenin. Naringenin 7-O-beta-D-glucoside + H2O <=> Naringenin + beta-D-Glucose (R13081, EC 3.2.1.21). Catalysed by beta-glucosidase: B2K_06930, B2K_08650, B2K_08665, B2K_10975, B2K_19070, B2K_39940; beta-glucosidase: B2K_18385, B2K_05365.

The pathway described above: Degradation of flavonoids - Paenibacillus mucilaginosus K02
KEGG pathway pmw00946
Class: Metabolism > Biosynthesis of other secondary metabolites
